SRR9206279.asm1 (Gibbons-Lab/2021_microbiome_course_data): Nucleotides
Organism: an organism or community that the file does not name
7 reactions and 6 genes.
The model file names no subsystems; reactions are grouped by the subsystem or pathway that their identifiers have in BiGG, VMH, KEGG or MetaCyc, so a group may be only a fragment of its pathway.

1. Adenylate kinase (d form)
   DAMP + DATP ⇌ 2 DADP  (cytosol)
   Genes: k141_31_102
   MetaNetX MNXR95454

2. ADPglucose diphosphatase, EC 3.6.1.13, 3.6.1.21, 3.6.1.9
   ADPglucose + H2O → AMP + D-Glucose 1-phosphate + 2 H+  (cytosol)
   KEGG R00951; MetaNetX MNXR95478

3. 3'-Phospho-5'-adenylyl sulfate 3'-phosphohydrolase, EC 3.1.3.7
   H2O + 3'-Phosphoadenylyl sulfate → Adenosine 5'-phosphosulfate + Phosphate  (cytosol)
   Genes: k141_37_102
   KEGG R00508; MetaNetX MNXR96322

4. Adenylate kinase
   CMP + CTP ⇌ 2 CDP  (cytosol)
   Genes: k141_31_102
   MetaNetX MNXR96876

5. Adenylate kinase
   CTP + DCMP ⇌ CDP + DCDP  (cytosol)
   Genes: k141_31_102
   MetaNetX MNXR97054

6. Nucleoside-diphosphatase (dUDP), EC 3.6.1.23
   DUDP + H2O → DUMP + H+ + Phosphate  (cytosol)
   Genes: k141_42_85
   MetaNetX MNXR101932

7. Sulfate adenylyltransferase, EC 2.7.7.4
   ATP + H+ + Sulfate → Adenosine 5'-phosphosulfate + Diphosphate  (cytosol)
   Genes: k141_37_104 or (k141_37_105 and k141_37_106)
   Rhea 18133, 18134; KEGG R00529; MetaNetX MNXR104240

Genes: k141_31_102, k141_37_102, k141_42_85, k141_37_104, k141_37_105, k141_37_106